EMBL GEMs Megasphaera paucivorans DSM 16981: Glutamate metabolism
Organism: Megasphaera paucivorans DSM 16981
5 reactions and 4 genes.
The model file names no subsystems; reactions are grouped by the subsystem or pathway that their identifiers have in BiGG, VMH, KEGG or MetaCyc, so a group may be only a fragment of its pathway.

- L-Glutamine + H2O -> L-Glutamate + Ammonium in the periplasm. Glutaminase (EC 6.3.5.5), encoded by WP_091649435.1.
- ATP + L-Glutamate + Ammonium -> ADP + L-Glutamine + H+ + Phosphate in the cytosol. Glutamine synthetase (EC 6.3.1.2), encoded by WP_091649936.1.
- L-Glutamine + H2O -> L-Glutamate + Ammonium in the cytosol. Glutaminase (EC 6.3.5.5), encoded by WP_091649435.1.
- L-Glutamate + H2O + Nicotinamide adenine dinucleotide -> 2-Oxoglutarate + H+ + Nicotinamide adenine dinucleotide - reduced + Ammonium in the cytosol. Glutamate dehydrogenase  NAD (EC 1.4.1.4), encoded by WP_091647116.1.
- L-Glutamate + H2O + Nicotinamide adenine dinucleotide phosphate <-> 2-Oxoglutarate + H+ + Nicotinamide adenine dinucleotide phosphate - reduced + Ammonium in the cytosol. Glutamate dehydrogenase (NADP) (EC 1.4.1.4), encoded by WP_091647116.1 or WP_091650312.1.

Genes: WP_091649936.1, WP_091647116.1, WP_091650312.1, WP_091649435.1